Path2Models BMID000000140807: Peptidoglycan biosynthesis
Organism: Staphylococcus aureus (strain N315)
17 reactions and 14 genes.
The model assigns no subsystems; reactions are grouped by the KEGG pathway of their KEGG reaction, so a group may be only a fragment of its pathway. Arrows are two-way because the pipeline did not curate directions.

reaction | equation | compartment | EC | gene rule | PMID
MNXR5251_i: UDP-N-acetylmuramoyl-L-alanyl-D-glutamyl-meso-2,6-diaminoheptanedioate:D-alanyl-D-alanine ligase(ADP-forming) | H(+) + UDP-N-acetylmuramoyl-L-alanyl-D-glutamyl-6-carboxy-L-lysyl-D-alanyl-D-alanine + ADP + phosphate <=> UDP-N-acetylmuramoyl-L-alanyl-D-gamma-glutamyl-meso-2,6-diaminoheptanedioate(4-) + ATP + D-alanyl-D-alanine | intracellular | 6.3.2.10, 6.3.2.15 | SA1886 | -
MNXR614_i: D-alanine:D-alanine ligase (ADP-forming) | H(+) + D-alanyl-D-alanine + ADP + phosphate <=> 2 D-alanine zwitterion + ATP | intracellular | 6.3.2.4 | SA1887 | -
MNXR56012_i: UDP-N-acetylmuramoyl-L-alanyl-D-glutamyl-L-lysine:alanyl-D-alanine ligase (ADP-forming) | H(+) + ADP + UDP-N-acetyl-alpha-D-muramoyl-L-alanyl-gamma-D-glutamyl-L-lysyl-D-alanyl-D-alanine + phosphate <=> ATP + D-alanyl-D-alanine + UDP-N-acetylmuramoyl-L-alanyl-D-gamma-glutamyl-L-lysine(3-) | intracellular | 6.3.2.10 | SA1886 | -
MNXR55972_i: UDP-N-acetylmuramoyl-L-alanyl-D-glutamate:L-lysine gamma-ligase (ADP-forming) | H(+) + ADP + UDP-N-acetylmuramoyl-L-alanyl-D-gamma-glutamyl-L-lysine(3-) + phosphate <=> ATP + L-lysinium(1+) + UDP-N-acetylmuramoyl-L-alanyl-D-glutamate(4-) | intracellular | 6.3.2.7 | SA0876 | -
MNXR5205_i: UDP-N-acetylmuramoyl-L-alanine:D-glutamate ligase(ADP-forming) | H(+) + ADP + phosphate + UDP-N-acetylmuramoyl-L-alanyl-D-glutamate(4-) <=> UDP-N-acetylmuramoyl-L-alaninate(3-) + ATP + D-glutamate | intracellular | 6.3.2.9 | SA1026 | -
MNXR55986_i: UDP-N-acetylmuramate:L-alanine ligase (ADP-forming) | H(+) + UDP-N-acetylmuramoyl-L-alaninate(3-) + ADP + phosphate <=> ATP + L-alanine zwitterion + UDP-N-acetyl-alpha-D-muramate | intracellular | 6.3.2.8 | SA1561 | -
MNXR56251_i: UDP-N-acetylmuramate:NADP+ oxidoreductase | H(+) + NADH(2-) + UDP-N-acetyl-3-O-(1-carboxylatovinyl)-alpha-D-glucosamine <=> UDP-N-acetyl-alpha-D-muramate + NAD(+) | intracellular | 1.1.1.158 | SA0693 | -
MNXR55988_i: UDP-N-acetylmuramate:NADP+ oxidoreductase | H(+) + UDP-N-acetyl-3-O-(1-carboxylatovinyl)-alpha-D-glucosamine + NADPH <=> NADP(+) + UDP-N-acetyl-alpha-D-muramate | intracellular | 1.1.1.158 | SA0693 | -
MNXR56541_i: undecaprenyl-diphosphate phosphohydrolase | H2O + Undecaprenyl diphosphate <=> H(+) + ditrans,octacis-undecaprenyl phosphate + phosphate | intracellular | 3.6.1.27 | SA0638 | -
MNXR59903_i: UDPMurAc(oyl-L-Ala-D-gamma-Glu-L-Lys-D-Ala-D-Ala):undecaprenyl-phosphate phospho-N-acetylmuramoyl-pentapeptide-transferase | undecaprenyldiphosphonato-N-acetylmuramoyl-L-alanyl-D-gamma-glutamyl-L-lysyl-D-alanyl-D-alanine + UMP(2-) <=> UDP-N-acetyl-alpha-D-muramoyl-L-alanyl-gamma-D-glutamyl-L-lysyl-D-alanyl-D-alanine + ditrans,octacis-undecaprenyl phosphate | intracellular | 2.7.8.13 | SA1025 | -
MNXR36199_i: UDP-N-acetylmuramoyl-L-alanyl-gamma-D-glutamyl-meso-2,6-diaminopimeloyl-D-alanyl-D-alanine:undecaprenyl-phosphate phospho-N-acetylmuramoyl-pentapeptide-transferase | UDP-N-acetylmuramoyl-L-alanyl-D-glutamyl-6-carboxy-L-lysyl-D-alanyl-D-alanine + ditrans,octacis-undecaprenyl phosphate <=> N-acetylmuramoyl-L-alanyl-D-glutamyl-meso-2,6-diaminopimelyl-D-alanyl-D-alanine-diphosphoundecaprenol + UMP(2-) | intracellular | 2.7.8.13 | SA1025 | -
MNXR55985_i: UDP-N-acetyl-D-glucosamine:undecaprenyl-diphospho-N-acetylmuramoyl-L-alanyl-gamma-D-glutamyl-meso-2,6-diaminopimeloyl-D-alanyl-D-alanine 4-beta-N-acetylglucosaminlytransferase | H(+) + N-acetylmuramoyl-L-alanyl-D-glutamyl-meso-2,6-diaminopimelyl-D-alanyl-D-alanine-diphosphoundecaprenyl-N-acetylglucosamine + UDP <=> N-acetylmuramoyl-L-alanyl-D-glutamyl-meso-2,6-diaminopimelyl-D-alanyl-D-alanine-diphosphoundecaprenol + UDP-N-acetyl-alpha-D-glucosamine(2-) | intracellular | 2.4.1.227 | SA1251 | -
MNXR55980_i: Phosphoenolpyruvate:UDP-N-acetyl-D-glucosamine 1-carboxyvinyl-transferase | UDP-N-acetyl-alpha-D-glucosamine(2-) + phosphoenolpyruvate <=> UDP-N-acetyl-3-O-(1-carboxylatovinyl)-alpha-D-glucosamine + phosphate | intracellular | 2.5.1.7 | SA1902 or SA1926 | -
MNXR55984_i: UDP-N-acetyl-D-glucosamine:N-acetyl-alpha-D-muramyl(oyl-L-Ala-gamma-D-Glu-L-Lys-D-Ala-D-Ala)-diphosphoundecaprenol 4-beta-N-acetylglucosaminlytransferase | H(+) + undecaprenyldiphosphonato-N-acetyl-(N-acetylglucosaminyl)muramoyl-L-alanyl-gamma-D-glutamyl-L-lysyl-D-alanyl-D-alanine + UDP <=> undecaprenyldiphosphonato-N-acetylmuramoyl-L-alanyl-D-gamma-glutamyl-L-lysyl-D-alanyl-D-alanine + UDP-N-acetyl-alpha-D-glucosamine(2-) | intracellular | 2.4.1.227 | SA1251 | -
MNXR48868_i: glycyl-tRNA:undecaprenyl-diphospho-N-acetylmuramoyl-(N-acetylglucosamine)-L-alanyl-D-isoglutaminyl-L-lysyl-D-alanyl-D-alanine N6-glycyltransferase | undecaprenyldiphospho-N-acetyl-(N-acetylglucosaminyl)muramoyl-L-alanyl-D-isoglutaminyl-L-lysyl-D-alanyl-D-alanine + glycyl-tRNA(Gly) <=> undecaprenyldiphospho-N-acetyl-(N-acetylglucosaminyl)muramoyl-L-alanyl-D-isoglutaminyl-(glycyl)-L-lysyl-D-alanyl-D-alanine + tRNA(Gly) | intracellular | 2.3.2.16 | SA2057 | -
MNXR48869_i: glycyl-tRNA:undecaprenyl-diphospho-N-acetylmuramoyl-(N-acetylglucosamine)-L-alanyl-D-isoglutaminyl-L-lysyl-(glycyl)-D-alanyl-D-alanine glycyltransferase | undecaprenyldiphospho-N-acetyl-(N-acetylglucosaminyl)muramoyl-L-alanyl-D-isoglutaminyl-(glycyl)-L-lysyl-D-alanyl-D-alanine + 2 glycyl-tRNA(Gly) <=> undecaprenyldiphospho-N-acetyl-(N-acetylglucosaminyl)muramoyl-L-alanyl-D-isoglutaminyl-(glycyl)3-L-lysyl-D-alanyl-D-alanine + 2 tRNA(Gly) | intracellular | 2.3.2.17 | SA1206 | -
MNXR48870_i: glycyl-tRNA:undecaprenyl-diphospho-N-acetylmuramoyl-(N-acetylglucosamine)-L-alanyl-D-isoglutaminyl-L-lysyl-(glycyl)3-D-alanyl-D-alanine glycyltransferase | undecaprenyldiphospho-N-acetyl-(N-acetylglucosaminyl)muramoyl-L-alanyl-D-isoglutaminyl-(glycyl)3-L-lysyl-D-alanyl-D-alanine + 2 glycyl-tRNA(Gly) <=> undecaprenyldiphospho-N-acetyl-(N-acetylglucosaminyl)muramoyl-L-alanyl-D-isoglutaminyl-(glycyl)5-L-lysyl-D-alanyl-D-alanine + 2 tRNA(Gly) | intracellular | 2.3.2.18 | SA1207 | -

Genes: SA1886, SA1561, SA1026, SA1887, SA1902, SA1926, SA0693, SA0638, SA1251, SA1025, SA0876, SA2057, SA1206, SA1207